Pathway: Lipoic acid metabolism - Rhizobium sp. AB2/73
KEGG pathway rhib00785
Organism: Rhizobium sp. AB2/73 (Prokaryotes > Bacteria > Alphaproteobacteria > Rhizobium)
Derived from the reference map by orthology, which does not show that the pathway is active here.
Class: Metabolism > Metabolism of cofactors and vitamins

[Pyruvate oxidation, pyruvate => acetyl-CoA (module M00307, complete in this genome)]
(1) Pyruvate + Thiamin diphosphate => 2-(alpha-Hydroxyethyl)thiamine diphosphate. Pyruvate + Thiamin diphosphate <=> 2-(alpha-Hydroxyethyl)thiamine diphosphate + CO2 (R00014, EC 1.2.4.1). Catalysed by pyruvate dehydrogenase E1 component subunit alpha: pdhA (I8E17_07035); pyruvate dehydrogenase E1 component subunit beta: I8E17_07040.
(2) 2-(alpha-Hydroxyethyl)thiamine diphosphate + Enzyme N6-(lipoyl)lysine <=> [Dihydrolipoyllysine-residue acetyltransferase] S-acetyldihydrolipoyllysine + Thiamin diphosphate (R03270, EC 1.2.4.1). Catalysed by pyruvate dehydrogenase E1 component subunit alpha: pdhA; pyruvate dehydrogenase E1 component subunit beta: I8E17_07040.
(3) [Dihydrolipoyllysine-residue acetyltransferase] S-acetyldihydrolipoyllysine => Acetyl-CoA + Enzyme N6-(dihydrolipoyl)lysine. Acetyl-CoA + Enzyme N6-(dihydrolipoyl)lysine <=> CoA + [Dihydrolipoyllysine-residue acetyltransferase] S-acetyldihydrolipoyllysine (R02569, EC 2.3.1.12). Catalysed by pyruvate dehydrogenase E2 component (dihydrolipoyllysine-residue acetyltransferase): I8E17_07045.
- Alternative to steps 1-3: Pyruvate => Acetyl-CoA. Pyruvate + CoA + NAD+ <=> Acetyl-CoA + CO2 + NADH + H+ (R00209, EC 1.2.1.104). Catalysed by pyruvate dehydrogenase E1 component subunit alpha: pdhA; pyruvate dehydrogenase E1 component subunit beta: I8E17_07040; dihydrolipoyl dehydrogenase: lpdA (I8E17_07055), I8E17_14820, lpdA (I8E17_28300); pyruvate dehydrogenase E2 component (dihydrolipoyllysine-residue acetyltransferase): I8E17_07045.
(4) Enzyme N6-(dihydrolipoyl)lysine <=> Enzyme N6-(lipoyl)lysine. Enzyme N6-(dihydrolipoyl)lysine + NAD+ <=> Enzyme N6-(lipoyl)lysine + NADH + H+ (R07618, EC 1.8.1.4). Catalysed by dihydrolipoyl dehydrogenase: lpdA, I8E17_14820.

[Lipoic acid biosynthesis, plants and bacteria, octanoyl-ACP => dihydrolipoyl-E2/H (module M00881, complete in this genome)]
(1) Octanoyl-[acp] => [Lipoyl-carrier protein E2]-N6-octanoyl-L-lysine. Octanoyl-[acp] + Lipoyl-carrier protein E2 <=> [Lipoyl-carrier protein E2]-N6-octanoyl-L-lysine + Acyl-carrier protein (R12427, EC 2.3.1.181). Catalysed by lipoyl(octanoyl) transferase: lipB (I8E17_07965).
(2) [Lipoyl-carrier protein E2]-N6-octanoyl-L-lysine => Enzyme N6-(dihydrolipoyl)lysine. [Lipoyl-carrier protein E2]-N6-octanoyl-L-lysine + [Fe-S] cluster scaffold protein carrying a [4Fe-4S]2+ cluster + 2 S-Adenosyl-L-methionine + 2 Reduced [2Fe-2S] ferredoxin + 8 H+ <=> Enzyme N6-(dihydrolipoyl)lysine + [Fe-S] cluster scaffold protein + 2 Hydrogen sulfide + 4 Fe2+ + 2 L-Methionine + 2 5'-Deoxyadenosine + 2 Oxidized [2Fe-2S] ferredoxin (R12423, EC 2.8.1.8). Catalysed by lipoyl synthase: lipA (I8E17_07070).
(3) From the substrate of step 1: Octanoyl-[acp] => [Glycine cleavage system H]-N6-octanoyl-L-lysine. Octanoyl-[acp] + Glycine cleavage system H <=> [Glycine cleavage system H]-N6-octanoyl-L-lysine + Acyl-carrier protein (R12428, EC 2.3.1.181). Catalysed by lipoyl(octanoyl) transferase: lipB.
(4) [Glycine cleavage system H]-N6-octanoyl-L-lysine => Dihydrolipoylprotein. [Glycine cleavage system H]-N6-octanoyl-L-lysine + [Fe-S] cluster scaffold protein carrying a [4Fe-4S]2+ cluster + 2 S-Adenosyl-L-methionine + 2 Reduced [2Fe-2S] ferredoxin + 8 H+ <=> Dihydrolipoylprotein + [Fe-S] cluster scaffold protein + 2 Hydrogen sulfide + 4 Fe2+ + 2 L-Methionine + 2 5'-Deoxyadenosine + 2 Oxidized [2Fe-2S] ferredoxin (R12424, EC 2.8.1.8). Catalysed by lipoyl synthase: lipA.

[Glycine cleavage system (module M00621, complete in this genome)]
(1) Glycine + Lipoylprotein <=> [Protein]-S8-aminomethyldihydrolipoyllysine + CO2 (R03425, EC 1.4.4.2). Catalysed by glycine cleavage system P protein (glycine dehydrogenase): gcvP (I8E17_08070).
(2) [Protein]-S8-aminomethyldihydrolipoyllysine + Tetrahydrofolate <=> Dihydrolipoylprotein + 5,10-Methylenetetrahydrofolate + Ammonia (R04125, EC 2.1.2.10). Catalysed by glycine cleavage system T protein (aminomethyltransferase): gcvT (I8E17_08060).
(3) Dihydrolipoylprotein <=> Lipoylprotein. Dihydrolipoylprotein + NAD+ <=> Lipoylprotein + NADH + H+ (R03815, EC 1.8.1.4). Catalysed by dihydrolipoyl dehydrogenase: lpdA, I8E17_14820.
(4) From the substrate of step 2: Glycine + Tetrahydrofolate => Ammonia + 5,10-Methylenetetrahydrofolate. Glycine + Tetrahydrofolate + NAD+ <=> 5,10-Methylenetetrahydrofolate + Ammonia + CO2 + NADH + H+ (R01221, EC 1.4.1.27). Catalysed by glycine cleavage system P protein (glycine dehydrogenase): gcvP; dihydrolipoyl dehydrogenase: lpdA, I8E17_14820; glycine cleavage system T protein (aminomethyltransferase): gcvT; glycine cleavage system H protein: gcvH (I8E17_08065).

[Further reactions]
- Links Enzyme N6-(dihydrolipoyl)lysine + 2-Methylpropanoyl-CoA and [Dihydrolipoyllysine-residue (2-methylpropanoyl)transferase] S-(2-methylpropanoyl)dihydrolipoyllysine. 2-Methylpropanoyl-CoA + Enzyme N6-(dihydrolipoyl)lysine <=> CoA + [Dihydrolipoyllysine-residue (2-methylpropanoyl)transferase] S-(2-methylpropanoyl)dihydrolipoyllysine (R02662, EC 2.3.1.168). Catalysed by 2-oxoisovalerate dehydrogenase E2 component (dihydrolipoyl transacylase): I8E17_28305.
- Links Enzyme N6-(dihydrolipoyl)lysine + (S)-2-Methylbutanoyl-CoA and [Dihydrolipoyllysine-residue (2-methylpropanoyl)transferase] S-(2-methylbutanoyl)dihydrolipoyllysine. (S)-2-Methylbutanoyl-CoA + Enzyme N6-(dihydrolipoyl)lysine <=> CoA + [Dihydrolipoyllysine-residue (2-methylpropanoyl)transferase] S-(2-methylbutanoyl)dihydrolipoyllysine (R03174, EC 2.3.1.168). Catalysed by 2-oxoisovalerate dehydrogenase E2 component (dihydrolipoyl transacylase): I8E17_28305.
- Links Enzyme N6-(dihydrolipoyl)lysine + 3-Methylbutanoyl-CoA and [Dihydrolipoyllysine-residue (2-methylpropanoyl)transferase] S-(3-methylbutanoyl)dihydrolipoyllysine. 3-Methylbutanoyl-CoA + Enzyme N6-(dihydrolipoyl)lysine <=> CoA + [Dihydrolipoyllysine-residue (2-methylpropanoyl)transferase] S-(3-methylbutanoyl)dihydrolipoyllysine (R04097, EC 2.3.1.168). Catalysed by 2-oxoisovalerate dehydrogenase E2 component (dihydrolipoyl transacylase): I8E17_28305.
- 2-Oxoglutarate + Thiamin diphosphate => 3-Carboxy-1-hydroxypropyl-ThPP. 2-Oxoglutarate + Thiamin diphosphate <=> 3-Carboxy-1-hydroxypropyl-ThPP + CO2 (R00621, EC 1.2.4.2). Catalysed by 2-oxoglutarate dehydrogenase E1 component: I8E17_14855.
- 3-Carboxy-1-hydroxypropyl-ThPP + Enzyme N6-(lipoyl)lysine <=> [Dihydrolipoyllysine-residue succinyltransferase] S-succinyldihydrolipoyllysine + Thiamin diphosphate (R03316, EC 1.2.4.2). Catalysed by 2-oxoglutarate dehydrogenase E1 component: I8E17_14855.
- Links Thiamin diphosphate + 3-Methyl-2-oxobutanoic acid and 2-Methyl-1-hydroxypropyl-ThPP. 3-Methyl-2-oxobutanoic acid + Thiamin diphosphate <=> 2-Methyl-1-hydroxypropyl-ThPP + CO2 (R07599, EC 1.2.4.4). Catalysed by 2-oxoisovalerate dehydrogenase E1 component subunit alpha: I8E17_28315; 2-oxoisovalerate dehydrogenase E1 component subunit beta: I8E17_28310; 2-oxoisovalerate dehydrogenase E1 component: I8E17_11525, I8E17_25455.
- Links 2-Methyl-1-hydroxypropyl-ThPP + Enzyme N6-(lipoyl)lysine and Thiamin diphosphate + [Dihydrolipoyllysine-residue (2-methylpropanoyl)transferase] S-(2-methylpropanoyl)dihydrolipoyllysine. 2-Methyl-1-hydroxypropyl-ThPP + Enzyme N6-(lipoyl)lysine <=> [Dihydrolipoyllysine-residue (2-methylpropanoyl)transferase] S-(2-methylpropanoyl)dihydrolipoyllysine + Thiamin diphosphate (R07600, EC 1.2.4.4). Catalysed by 2-oxoisovalerate dehydrogenase E1 component subunit alpha: I8E17_28315; 2-oxoisovalerate dehydrogenase E1 component subunit beta: I8E17_28310; 2-oxoisovalerate dehydrogenase E1 component: I8E17_11525, I8E17_25455.
- Links Thiamin diphosphate + 4-Methyl-2-oxopentanoate and 3-Methyl-1-hydroxybutyl-ThPP. 4-Methyl-2-oxopentanoate + Thiamin diphosphate <=> 3-Methyl-1-hydroxybutyl-ThPP + CO2 (R07601, EC 1.2.4.4). Catalysed by 2-oxoisovalerate dehydrogenase E1 component subunit alpha: I8E17_28315; 2-oxoisovalerate dehydrogenase E1 component subunit beta: I8E17_28310; 2-oxoisovalerate dehydrogenase E1 component: I8E17_11525, I8E17_25455.
- Links 3-Methyl-1-hydroxybutyl-ThPP + Enzyme N6-(lipoyl)lysine and Thiamin diphosphate + [Dihydrolipoyllysine-residue (2-methylpropanoyl)transferase] S-(3-methylbutanoyl)dihydrolipoyllysine. 3-Methyl-1-hydroxybutyl-ThPP + Enzyme N6-(lipoyl)lysine <=> [Dihydrolipoyllysine-residue (2-methylpropanoyl)transferase] S-(3-methylbutanoyl)dihydrolipoyllysine + Thiamin diphosphate (R07602, EC 1.2.4.4). Catalysed by 2-oxoisovalerate dehydrogenase E1 component subunit alpha: I8E17_28315; 2-oxoisovalerate dehydrogenase E1 component subunit beta: I8E17_28310; 2-oxoisovalerate dehydrogenase E1 component: I8E17_11525, I8E17_25455.
- Links Thiamin diphosphate + (S)-3-Methyl-2-oxopentanoic acid and 2-Methyl-1-hydroxybutyl-ThPP. (S)-3-Methyl-2-oxopentanoic acid + Thiamin diphosphate <=> 2-Methyl-1-hydroxybutyl-ThPP + CO2 (R07603, EC 1.2.4.4). Catalysed by 2-oxoisovalerate dehydrogenase E1 component subunit alpha: I8E17_28315; 2-oxoisovalerate dehydrogenase E1 component subunit beta: I8E17_28310; 2-oxoisovalerate dehydrogenase E1 component: I8E17_11525, I8E17_25455.
- Links 2-Methyl-1-hydroxybutyl-ThPP + Enzyme N6-(lipoyl)lysine and Thiamin diphosphate + [Dihydrolipoyllysine-residue (2-methylpropanoyl)transferase] S-(2-methylbutanoyl)dihydrolipoyllysine. 2-Methyl-1-hydroxybutyl-ThPP + Enzyme N6-(lipoyl)lysine <=> [Dihydrolipoyllysine-residue (2-methylpropanoyl)transferase] S-(2-methylbutanoyl)dihydrolipoyllysine + Thiamin diphosphate (R07604, EC 1.2.4.4). Catalysed by 2-oxoisovalerate dehydrogenase E1 component subunit alpha: I8E17_28315; 2-oxoisovalerate dehydrogenase E1 component subunit beta: I8E17_28310; 2-oxoisovalerate dehydrogenase E1 component: I8E17_11525, I8E17_25455.
- [Dihydrolipoyllysine-residue succinyltransferase] S-glutaryldihydrolipoyllysine => Enzyme N6-(dihydrolipoyl)lysine + Glutaryl-CoA. Glutaryl-CoA + Enzyme N6-(dihydrolipoyl)lysine <=> CoA + [Dihydrolipoyllysine-residue succinyltransferase] S-glutaryldihydrolipoyllysine (R02571, EC 2.3.1.61). Catalysed by 2-oxoglutarate dehydrogenase E2 component (dihydrolipoamide succinyltransferase): odhB (I8E17_14845), I8E17_25460.
- [Dihydrolipoyllysine-residue succinyltransferase] S-succinyldihydrolipoyllysine => Succinyl-CoA + Enzyme N6-(dihydrolipoyl)lysine. Succinyl-CoA + Enzyme N6-(dihydrolipoyl)lysine <=> CoA + [Dihydrolipoyllysine-residue succinyltransferase] S-succinyldihydrolipoyllysine (R02570, EC 2.3.1.61). Catalysed by 2-oxoglutarate dehydrogenase E2 component (dihydrolipoamide succinyltransferase): odhB, I8E17_25460.

[Modules complete in this genome]
- Glycine cleavage system (M00621)
- Pyruvate oxidation, pyruvate => acetyl-CoA (M00307)
- Lipoic acid biosynthesis, plants and bacteria, octanoyl-ACP => dihydrolipoyl-E2/H (M00881)
